Carotenoid biosynthesis - Azoarcus sp. CIB
KEGG pathway azi00906
Organism: Azoarcus sp. CIB (Prokaryotes > Bacteria > Betaproteobacteria > Azoarcus)
Derived from the reference map by orthology, which does not show that the pathway is active here.
Class: Metabolism > Metabolism of terpenoids and polyketides

## Reactions
  Geranylgeranyl diphosphate => Prephytoene diphosphate. 2 Geranylgeranyl diphosphate <=> Diphosphate + Prephytoene diphosphate (R02065, EC 2.5.1.32). Catalysed by 15-cis-phytoene synthase: AzCIB_2651.
  Prephytoene diphosphate => 15-cis-Phytoene. Prephytoene diphosphate <=> Diphosphate + 15-cis-Phytoene (R04218, EC 2.5.1.32). Catalysed by 15-cis-phytoene synthase: AzCIB_2651.
  Prephytoene diphosphate => 15-cis-Phytoene. Prephytoene diphosphate <=> all-trans-Phytoene + Diphosphate (R07270, EC 2.5.1.32). Catalysed by 15-cis-phytoene synthase: AzCIB_2651.

## Compounds on the reference map, across all species
Geranylgeranyl diphosphate; trans,trans-Farnesyl diphosphate; beta-Carotene; Prephytoene diphosphate; Presqualene diphosphate; all-trans-Phytoene; all-trans-Phytofluene; 15-cis-Phytoene; all-trans-zeta-Carotene; all-trans-Neurosporene; Lycopene; alpha-Carotene; beta-Zeacarotene; gamma-Carotene; Abscisate; Zeaxanthin; Antheraxanthin; Astaxanthin; Canthaxanthin; Capsanthin; Capsorubin; delta-Carotene; Zeinoxanthin; beta-Cryptoxanthin; Echinenone; Lutein; Neoxanthin; Neurosporaxanthin; Torulene; Violaxanthin; Strigol; Phaseic acid; 9'-cis-Neoxanthin; 9-cis-Violaxanthin; Xanthoxin; Xanthoxic acid; Abscisic aldehyde; Abscisic alcohol; 8'-Hydroxyabscisate; 9,9'-dicis-zeta-Carotene; 7,9,7',9'-tetracis-Lycopene; 1'-Hydroxy-gamma-carotene; 1'-Hydroxytorulene; 1'-Hydroxy-gamma-carotene glucoside; 1'-Hydroxy-gamma-carotene glucoside ester; 3,4-Dehydrolycopene; 3,4-Dehydrorhodopin; Anhydrorhodovibrin; Rhodovibrin; Hydroxyspirilloxanthin; Spirilloxanthin; 2-Ketospirilloxanthin; 2,2'-Diketospirilloxanthin; 3,4-Dihydroanhydrorhodovibrin; 3',4'-Dihydrorhodovibrin; 3,4,3',4'-Tetrahydrospirilloxanthin; Chloroxanthin; 3,4-Dihydrospheroidene; Demethylspheroidene; Spheroidene; Hydroxyspheroidene; Spheroidenone; Hydroxyspheroidenone; Chlorobactene; Hydroxychlorobactene; Hydroxychlorobactene glucoside; Hydroxychlorobactene glucoside ester; (2'S)-Deoxymyxol 2'-(2,4-di-O-methyl-alpha-L-fucoside); (3R,2'S)-Myxol 2'-(2,4-di-O-methyl-alpha-L-fucoside); (2'S)-Deoxymyxol 2'-alpha-L-fucoside; (3R,2'S)-Myxol 2'-alpha-L-fucoside; (3S,2'S)-4-Ketomyxol 2'-alpha-L-fucoside; Isorenieratene; 3'-Hydroxyechinenone; 3-Hydroxyechinenone; Phoenicoxanthin; Adonixanthin; Zeaxanthin diglucoside; Abscisic acid glucose ester; Dihydrophaseic acid; alpha-Cryptoxanthin; Thermocryptoxanthin; Thermozeaxanthin; Thermobiszeaxanthin; 4,4'-Diapophytoene; 4,4'-Diaponeurosporene; 4,4'-Diaponeurosporenic acid; Glucosyl-4,4'-diaponeurosporenoate; Staphyloxanthin; Rhodopinal; Rhodopinal glucoside; (2S,2'S)-Oscillol; (2S,2'S)-Oscillol 2,2'-di(alpha-L-fucoside); epsilon-Carotene; R.g.-Keto I; R.g.-Keto III; Thiothece-474; Okenone; Caloxanthin; Nostoxanthin; 7,8-Dihydro-beta-carotene; beta-Isorenieratene; Astaxanthin diester; Strigolactone ABC-rings; 5-Deoxystrigol; 7,9,9'-tricis-Neurosporene; 9,15,9'-tricis-zeta-Carotene; 15,9'-dicis-Phytofluene; 1-Hydroxy-1,2-dihydrolycopene; 4,4'-Diapolycopene; 4,4'-Diapolycopenedial; 4,4'-Diaponeurosporen-4-al; 4'-Apo-beta,psi-caroten-4'-al; 9-cis-beta-Carotene; 9-cis-10'-Apo-beta-carotenal; Carlactone; 4,4'-Diapolycopene-4,4'-dioate; Dihydroisopentenyldehydrorhodopin; Isopentenyldehydrorhodopin; Dihydrobisanhydrobacterioruberin; 1'-Hydroxy-1',2'-dihydro-beta,psi-caroten-4'-one; Bisanhydrobacterioruberin; Monoanhydrobacterioruberin; Bacterioruberin; Sorgomol; (11R)-Carlactonoic acid; (11R)-Methyl carlactonoate; (11R)-Hydroxymethyl carlactonoate

## Related pathways
  Terpenoid backbone biosynthesis
